One subsystem of KBase model GCF_002211785.1, a genome-scale metabolic model of Francisella halioticida: 13 reactions and 16 genes.
The model file names no subsystems; reactions are grouped by the subsystem or pathway that their identifiers have in BiGG, VMH, KEGG or MetaCyc, so a group may be only a fragment of its pathway.

1. L-Aspartic acid:oxygen oxidoreductase (deaminating), EC 1.4.3.16, 1.4.3.2
   H2O + O2 + L-Aspartate -> NH3 + H2O2 + Oxaloacetate  (cytosol)
   Genes: CDV26_RS04610

2. L-Aspartate:2-oxoglutarate aminotransferase, EC 2.6.1.1
   2-Oxoglutarate + L-Aspartate <-> L-Glutamate + Oxaloacetate  (cytosol)
   Genes: CDV26_RS09750 and CDV26_RS06530 and CDV26_RS01790 and CDV26_RS04985

3. L-glutamine:D-fructose-6-phosphate isomerase (deaminating), EC 2.6.1.16
   L-Glutamine + D-fructose-6-phosphate <-> L-Glutamate + D-Glucosamine phosphate  (cytosol)
   Genes: CDV26_RS08745

4. (S)-1-pyrroline-5-carboxylate:NAD+ oxidoreductase, EC 1.5.1.12
   2 H2O + NAD + 1-Pyrroline-5-carboxylate <-> NADH + L-Glutamate + H+  (cytosol)
   Genes: CDV26_RS06770

5. L-Glutamate:ammonia ligase (ADP-forming), EC 6.3.1.2
   ATP + NH3 + L-Glutamate -> ADP + Phosphate + L-Glutamine + H+  (cytosol)
   Genes: CDV26_RS01670

6. L-aspartate:L-glutamine amido-ligase (AMP-forming), EC 6.3.5.4
   H2O + ATP + L-Aspartate + L-Glutamine -> PPi + AMP + L-Glutamate + 2 H+ + L-Asparagine  (cytosol)
   Genes: CDV26_RS02655

7. L-Glutamate:NADP+ oxidoreductase (deaminating), EC 1.4.1.3, 1.4.1.4
   H2O + NADP + L-Glutamate <-> NADPH + NH3 + 2-Oxoglutarate + H+  (cytosol)
   Genes: CDV26_RS02735

8. L-Glutamate:NADP+ oxidoreductase (transaminating), EC 1.4.1.13
   NADP + 2 L-Glutamate <-> NADPH + 2-Oxoglutarate + L-Glutamine + H+  (cytosol)
   Genes: CDV26_RS07095

9. L-Glutamine amidohydrolase, EC 3.5.1.2, 3.5.1.38, 6.3.5.4
   H2O + L-Glutamine -> NH3 + L-Glutamate  (cytosol)
   Genes: CDV26_RS01665

10. L-glutamate 1-carboxy-lyase (4-aminobutanoate-forming), EC 4.1.1.15
   L-Glutamate + H+ -> CO2 + GABA  (cytosol)
   Genes: CDV26_RS00380

11. L-Alanine:NAD+ oxidoreductase (deaminating), EC 1.4.1.1
   H2O + NAD + L-Alanine <-> NADH + NH3 + Pyruvate + H+  (cytosol)
   Genes: CDV26_RS04925

12. L-Citrulline:L-aspartate ligase (AMP-forming), EC 6.3.4.5
   ATP + L-Aspartate + Citrulline <-> PPi + AMP + 2 H+ + L-Argininosuccinate  (cytosol)
   Genes: CDV26_RS02490

13. 2-(Nomega-L-arginino)succinate arginine-lyase (fumarate-forming), EC 4.3.2.1
   L-Argininosuccinate <-> L-Arginine + Fumarate  (cytosol)
   Genes: CDV26_RS02485

Subsystem: Alanine, aspartate and glutamate metabolism